Reactions with no subsystem in Bacillus cereus W
Subsystem of AGORA2 Bacillus cereus W, a genome-scale metabolic model of Bacillus cereus W, version 2.01. It holds 29 reactions and 67 genes.

1. ATP synthase (four protons for one ATP), EC 3.6.3.14
   ADP [cytosol] + 4 H+ [extracellular space] + phosphate [cytosol] → ATP [cytosol] + H2O [cytosol] + 3 H+ [cytosol]
   Genes: unknown genes and BCW_RS22440 and BCW_RS22455 and BCW_RS22450 and unknown genes and (BCW_RS18975 or BCW_RS22420 or BCW_RS16395 or BCW_RS05885) and (BCW_RS22460 or WP_000847214.1)

2. cytochrome oxidase bd (ubiquinol-8: 2 protons), EC 1.10.3.14
   2 H+ [cytosol] + 0.5 O2 [cytosol] + Ubiquinol-8 [cytosol] → H2O [cytosol] + 2 H+ [extracellular space] + Ubiquinone-8 [cytosol]
   Genes: ((BCW_RS05760 or BCW_RS03790 or BCW_RS25900 or BCW_RS20530) and (BCW_RS03795 or BCW_RS25905 or BCW_RS05765)) or (unknown gene and (WP_001053553.1 or BCW_RS13145) and unknown genes and BCW_RS25890 and BCW_RS25895)

3. menaquinol oxidase (7:2 protons), EC 1.10.3.12
   4 H+ [cytosol] + Menaquinol 7 [cytosol] + 0.5 O2 [cytosol] → H2O [cytosol] + 4 H+ [extracellular space] + Menaquinone 7 [cytosol]
   Genes: BCW_RS19740 and BCW_RS19745 and BCW_RS19755 and BCW_RS19750

4. Cytochrome-c reductase (menaquinol 7: 3 protons), EC 1.10.2.2
   2 Ferricytochrome c [cytosol] + H+ [cytosol] + Menaquinol 7 [cytosol] ⇌ 2 Ferrocytochrome C [cytosol] + 3 H+ [extracellular space] + Menaquinone 7 [cytosol]
   Genes: BCW_RS08695 and BCW_RS08700 and BCW_RS08705

5. cytochrome-c oxidase (2 protons), EC 1.9.3.1
   2 Ferrocytochrome C + 2 H+ + 0.5 O2 → 2 Ferricytochrome c + H2O  (cytosol)
   Genes: BCW_RS20350 or BCW_RS20335 or BCW_RS20345 or BCW_RS20340

6. cytochrome-c oxidase (H+/e- = 2), EC 1.9.3.1
   2 Ferrocytochrome C [cytosol] + 6 H+ [cytosol] + 0.5 O2 [cytosol] → 2 Ferricytochrome c [cytosol] + H2O [cytosol] + 4 H+ [extracellular space]
   Genes: BCW_RS20350 and BCW_RS20335 and BCW_RS20340 and BCW_RS20345

7. FMNH2-dependent monooxygenase, EC 1.14.14.5
   Reduced FMN + Isethionic acid + O2 → FMN + glycolaldehyde + H2O + H+ + Sulfite  (cytosol)
   Genes: WP_000422284.1 or BCW_RS02165

8. FMNH2-dependent monooxygenase (methanesulfonate), EC 1.14.14.34, 1.14.14.5, 1.14.14.
   Reduced FMN + methanesulfonate + O2 → formaldehyde + FMN + H2O + H+ + Sulfite  (cytosol)
   Genes: BCW_RS02165 or WP_000422284.1

9. FMNH2-dependent monooxygenase (ethanesulfonate)
   ethanesulfonate + Reduced FMN + O2 → Acetaldehyde + FMN + H2O + H+ + Sulfite  (cytosol)
   Genes: WP_000422284.1 or BCW_RS02165

10. FMNH2-dependent monooxygenase (butanesulfonate), EC 1.14.14.5
   butanesulfonate + Reduced FMN + O2 → Butanal + FMN + H2O + H+ + Sulfite  (cytosol)
   Genes: BCW_RS02165 or WP_000422284.1

11. FMN-dependent monooxygenase (hexanesulfonate)
   Reduced FMN + hexanesulfonate + O2 → FMN + H2O + H+ + hexanal + Sulfite  (cytosol)
   Genes: BCW_RS02165 or WP_000422284.1

12. FMNH2-dependent monooxygenase (sulfoacetate)
   Reduced FMN + O2 + sulfoacetate → FMN + glyoxylate + H2O + H+ + Sulfite  (cytosol)
   Genes: BCW_RS02165 or WP_000422284.1

13. Fe2 NAD oxidoreductase
   2 Fe2+ + H+ + NAD+ ⇌ 2 Fe3+ + NADH  (cytosol)
   Genes: BCW_RS04490 or BCW_RS25400

14. bio1
   0.0079397 10-Formyltetrahydrofolate + 0.0079397 2-Demethylmenaquinone 8 + 0.0079397 5-Methyltetrahydrofolate + 0.0079397 acyl carrier protein + 0.0018061 Peptidoglycan polymer (n subunits) + 0.0079397 Adenosylcobalamin + 0.0018061 Anteisoheptadecanoyllipoteichoic acid (n=24), linked, unsubstituted + 0.0018061 Anteisoheptadecanoyllipoteichoic acid (n=24), linked, N-acetyl-D-glucosamine + 0.0018061 Anteisoheptadecanoyllipoteichoic acid (n=24), linked, D-alanine substituted + 0.0018061 Anteisoheptadecanoyllipoteichoic acid (n=24), linked, glucose substituted + 0.26756 L-alanine + 0.0079397 S-Adenosyl-L-methionine + 0.1934 L-arginine + 0.14833 L-asparagine + 0.14833 L-aspartate + 41.2914 ATP + 0.0079397 calcium(2+) + 0.0079397 Chloride + 0.0085871 cardiolipin (tetraoctadecanoyl, n-C18:0) + 0.0085871 cardiolipin (14-methyl-hexadecanoyl, anteiso-C17) + 0.0085871 cardiolipin (15-methyl-hexadecanoyl, iso-C17) + 0.0079397 CoA + 0.0079397 Co2+ + 0.026124 CTP + 0.0079397 Cu2+ + 0.056954 L-cysteine + 0.017336 dATP + 0.0095415 dCTP + 0.0095415 dGTP + DNA replication + 0.017336 dTTP + 0.0079397 FAD + 0.0079397 Fe2+ + 0.0079397 Fe3+ + 0.261 L-glutamine + 0.261 L-glutamate + 0.40933 Glycine + 0.0018061 glycerol teichoic acid (n=45), linked, unsubstituted + 0.0018061 glycerol teichoic acid (n=45), linked, D-ala substituted + 0.0018061 glycerol teichoic acid (n=45), linked, glucose substituted + 0.0079397 Reduced glutathione + 0.042403 GTP + 41.257 H+ + 0.081948 L-histidine + 0.0018061 Isoheptadecanoyllipoteichoic acid (n=24), linked, unsubstituted + 0.0018061 Isoheptadecanoyllipoteichoic acid (n=24), linked, N-acetyl-D-glucosamine + 0.0018061 Isoheptadecanoyllipoteichoic acid (n=24), linked, D-alanine substituted + 0.0018061 Isoheptadecanoyllipoteichoic acid (n=24), linked, glucose substituted + 0.27043 L-isoleucine + 0.0079397 potassium + 0.34746 L-leucine + 0.3237 L-lysine + 0.1135 L-methionine + 0.0079397 magnesium + 0.0079397 Mn2+ + 0.0079397 Menaquinone 8 + 0.0079397 NAD+ + 0.0079397 NADP+ + 0.0085871 phosphatidylethanolamine (dioctadecanoyl, n-C18:0) + 0.0085871 Phosphatidylethanolamine (14-methyl-hexadecanoyl, anteiso-C17) + 0.0085871 Phosphatidylethanolamine (15-methyl-hexadecanoyl, iso-C17) + 0.0085871 Phosphatidylglycerol (dioctadecanoyl, n-C18:0) + 0.0085871 Phosphatidylglycerol (14-methyl-hexadecanoyl, anteiso-C17) + 0.0085871 Phosphatidylglycerol (15-methyl-hexadecanoyl, iso-C17) + 0.17619 L-phenylalanine + 0.0079397 Protoheme + 0.16103 L-proline + Protein biosynthesis + 0.0079397 Putrescine + 0.0079397 Pyridoxal 5-phosphate + 0.0079397 Ubiquinone-8 + 0.0079397 Riboflavin + RNA transcription + 0.21675 L-serine + 0.0079397 Siroheme + 0.0079397 sulfate + 0.0079397 Spermidine + 0.0018061 Stearoyllipoteichoic acid (n=24), linked, unsubstituted + 0.0018061 Stearoyllipoteichoic acid (n=24), linked, N-acetyl-D-glucosamine + 0.0018061 Stearoyllipoteichoic acid (n=24), linked, D-alanine substituted + 0.0018061 Stearoyllipoteichoic acid (n=24), linked, glucose substituted + 0.0018061 minor teichoic acid (acetylgalactosamine glucose phosphate, n=30) + 0.001806 teichuronic acid (GlcA + GalNac, 45 repeating unit) + 0.0079397 5,6,7,8-Tetrahydrofolate + 0.0079397 Thiamine diphosphate + 0.18684 L-threonine + 0.054496 L-tryptophan + 0.11104 L-tyrosine + 0.0018061 Undecaprenyl diphosphate + 0.001806 UDP-D-glucuronate + 0.028225 UTP + 0.30772 L-valine + 0.0079397 Zinc → 0.0072242 Peptidoglycan polymer (n-1 subunits) + 41.257 ADP + 0.0079397 apoprotein + Produced biomass + 0.0079397 Cobinamide + 0.0079397 5,6-Dimethylbenzimidazole + 45.354 H2O + 41.2491 phosphate + 0.1849 Diphosphate  (cytosol)

15. flavin reductase (NAD), EC 1.5.1.36, 1.5.1.41
   H+ + NADH + Riboflavin → NAD+ + Reduced riboflavin  (cytosol)
   Genes: BCW_RS15605

16. frdo, EC 1.18.1.2
   Reduced ferredoxin + NADP+ → Oxidized ferredoxin + H+ + NADPH  (cytosol)
   Genes: WP_000829779.1

17. hydrogenase (ubiquinone-8: 2 protons), EC 1.12.99.6
   Hydrogen [cytosol] + 2 H+ [cytosol] + Ubiquinone-8 [cytosol] → 2 H+ [extracellular space] + Ubiquinol-8 [cytosol]
   Genes: unknown genes and (BCW_RS03795 or BCW_RS05765 or BCW_RS25905) and unknown gene

18. NADH dehydrogenase (ubiquinone-8 ), EC 1.6.5.3
   H+ + NADH + Ubiquinone-8 → NAD+ + Ubiquinol-8  (cytosol)
   Genes: (WP_000215915.1 or BCW_RS05060 or WP_000856616.1 or WP_000950432.1 or BCW_RS18040 or WP_001110216.1 or BCW_RS04400 or BCW_RS05115 or WP_000682073.1) or BCW_RS00870

19. NADH dehydrogenase (ubiquinone-8 & 3.5 protons), EC 1.6.5.3
   4.5 H+ [cytosol] + NADH [cytosol] + Ubiquinone-8 [cytosol] → 3.5 H+ [extracellular space] + NAD+ [cytosol] + Ubiquinol-8 [cytosol]
   Genes: WP_001984439.1 or (BCW_RS22500 and BCW_RS22520 and BCW_RS22495 and BCW_RS22485 and BCW_RS22505 and unknown genes and BCW_RS22525 and (BCW_RS26650 or BCW_RS22480) and BCW_RS22515 and BCW_RS22530 and unknown gene and BCW_RS22490 and BCW_RS22510)

20. NADH dehydrogenase (demethylmenaquinone-8 & 2.8 protons), EC 1.6.5.3
   2-Demethylmenaquinone 8 [cytosol] + 3.8 H+ [cytosol] + NADH [cytosol] → 2-Demethylmenaquinol 8 [cytosol] + 2.8 H+ [extracellular space] + NAD+ [cytosol]
   Genes: WP_001984439.1

21. NADH dehydrogenase (demethylmenaquinone-8 & 0 protons), EC 1.6.5.3
   2-Demethylmenaquinone 8 + H+ + NADH → 2-Demethylmenaquinol 8 + NAD+  (cytosol)
   Genes: (WP_000682073.1 or BCW_RS05115 or BCW_RS04400 or BCW_RS18040 or WP_001110216.1 or WP_000950432.1 or WP_000215915.1 or BCW_RS05060 or WP_000856616.1) or BCW_RS00870

22. Nitrate reductase (Ubiquinol-8), EC 1.7.99.4
   2 H+ [cytosol] + Nitrate [cytosol] + Ubiquinol-8 [cytosol] → H2O [cytosol] + 2 H+ [extracellular space] + Nitrite [cytosol] + Ubiquinone-8 [cytosol]
   Genes: BCW_RS10690 and BCW_RS10680 and BCW_RS10685 and BCW_RS10675

23. nitrite Reductase (NADH), EC 1.7.1.15
   5 H+ + 3 NADH + Nitrite → 2 H2O + 3 NAD+ + Ammonium  (cytosol)
   Genes: BCW_RS10600 and BCW_RS10595 and unknown gene

24. Nitrite reductase (NADP), EC 1.7.1.4
   5 H+ + 3 NADPH + Nitrite → 2 H2O + 3 NADP+ + Ammonium  (cytosol)
   Genes: BCW_RS10595 or BCW_RS10600

25. sn-glycerol 3-phosphate:quinone oxidoreductase
   Glycerol 3-phosphate + Chinone ⇌ Dihydroxyacetone phosphate + Hydroquinone  (cytosol)
   Genes: WP_000672810.1

26. cytochrome oxidase bd (menaquinol-8: 2 protons), EC 1.10.3.12
   2 H+ [cytosol] + Menaquinol 8 [cytosol] + 0.5 O2 [cytosol] → H2O [cytosol] + 2 H+ [extracellular space] + Menaquinone 8 [cytosol]
   Genes: (BCW_RS25905 or BCW_RS05765 or BCW_RS03795) or (BCW_RS20530 or BCW_RS05760 or BCW_RS03790 or BCW_RS25900) or (WP_001053553.1 or BCW_RS13145)

27. NADH dehydrogenase (menaquinone-8 & 0 protons), EC 1.6.5.3
   H+ + Menaquinone 8 + NADH → Menaquinol 8 + NAD+  (cytosol)
   Genes: (WP_001110216.1 or BCW_RS18040 or WP_000950432.1 or BCW_RS05115 or WP_000682073.1 or BCW_RS04400 or WP_000856616.1 or WP_000215915.1 or BCW_RS05060) or BCW_RS00870

28. Nitrate reductase (Menaquinol-8), EC 1.7.99.4
   2 H+ [cytosol] + Menaquinol 8 [cytosol] + Nitrate [cytosol] → H2O [cytosol] + 2 H+ [extracellular space] + Menaquinone 8 [cytosol] + Nitrite [cytosol]
   Genes: BCW_RS10595 or (BCW_RS10690 and BCW_RS10675 and BCW_RS10685 and BCW_RS10680)

29. NADH dehydrogenase (menaquinone-8 & 2 protons), EC 1.6.5.3
   3 H+ [cytosol] + Menaquinone 8 [cytosol] + NADH [cytosol] → 2 H+ [extracellular space] + Menaquinol 8 [cytosol] + NAD+ [cytosol]
   Genes: WP_001984439.1